# Amino sugar and nucleotide sugar metabolism - Streptococcus salivarius HSISS4
KEGG pathway ssah00520
Organism: Streptococcus salivarius HSISS4 (Prokaryotes > Bacteria > Bacilli > Streptococcus)
Derived from the reference map by orthology, which does not show that the pathway is active here.
Class: Metabolism > Glycan biosynthesis and metabolism

UDP-MurNAc biosynthesis, Fru-6P => UDP-MurNAc (module M00995, complete in this genome)
Step 1: D-Fructose 6-phosphate => D-Glucosamine 6-phosphate. L-Glutamine + D-Fructose 6-phosphate <=> L-Glutamate + D-Glucosamine 6-phosphate (R00768, EC 2.6.1.16). Catalysed by glutamine---fructose-6-phosphate transaminase (isomerizing): glmS (HSISS4_01060).
Step 2: D-Glucosamine 6-phosphate <=> alpha-D-Glucosamine 1-phosphate. alpha-D-Glucosamine 1-phosphate <=> D-Glucosamine 6-phosphate (R02060, EC 5.4.2.10). Catalysed by phosphoglucosamine mutase: HSISS4_00716.
Step 3: alpha-D-Glucosamine 1-phosphate => N-Acetyl-alpha-D-glucosamine 1-phosphate. Acetyl-CoA + alpha-D-Glucosamine 1-phosphate <=> CoA + N-Acetyl-alpha-D-glucosamine 1-phosphate (R05332, EC 2.3.1.157). Catalysed by bifunctional UDP-N-acetylglucosamine pyrophosphorylase / glucosamine-1-phosphate N-acetyltransferase: gcaD (HSISS4_00481).
Step 4: N-Acetyl-alpha-D-glucosamine 1-phosphate => UDP-N-acetyl-alpha-D-glucosamine. UTP + N-Acetyl-alpha-D-glucosamine 1-phosphate <=> Diphosphate + UDP-N-acetyl-alpha-D-glucosamine (R00416, EC 2.7.7.23). Catalysed by bifunctional UDP-N-acetylglucosamine pyrophosphorylase / glucosamine-1-phosphate N-acetyltransferase: gcaD.
Step 5: UDP-N-acetyl-alpha-D-glucosamine => UDP-N-acetyl-3-(1-carboxyvinyl)-D-glucosamine. Phosphoenolpyruvate + UDP-N-acetyl-alpha-D-glucosamine <=> UDP-N-acetyl-3-(1-carboxyvinyl)-D-glucosamine + Orthophosphate (R00660, EC 2.5.1.7). Catalysed by UDP-N-acetylglucosamine 1-carboxyvinyltransferase: murA (HSISS4_00824), murZ (HSISS4_01465).
Step 6: UDP-N-acetyl-3-(1-carboxyvinyl)-D-glucosamine => UDP-N-acetylmuramate. UDP-N-acetylmuramate + NAD+ <=> UDP-N-acetyl-3-(1-carboxyvinyl)-D-glucosamine + NADH + H+ (R03191, EC 1.3.1.98). Catalysed by UDP-N-acetylmuramate dehydrogenase: murB (HSISS4_01435). Alternatively: UDP-N-acetylmuramate + NADP+ <=> UDP-N-acetyl-3-(1-carboxyvinyl)-D-glucosamine + NADPH + H+ (R03192, EC 1.3.1.98). Catalysed by UDP-N-acetylmuramate dehydrogenase: murB.

UDP-Glc biosynthesis, Glc => UDP-Glc (module M00549, complete in this genome)
Step 1: alpha-D-Glucose => alpha-D-Glucose 6-phosphate. ATP + alpha-D-Glucose <=> ADP + alpha-D-Glucose 6-phosphate (R01786, EC 2.7.1.2). Catalysed by glucokinase: glcK (HSISS4_00680).
Step 2: alpha-D-Glucose 6-phosphate <=> D-Glucose 1-phosphate. D-Glucose 1-phosphate <=> alpha-D-Glucose 6-phosphate (R00959, EC 5.4.2.2). Catalysed by phosphoglucomutase: pgmA (HSISS4_01102).
Step 3: D-Glucose 1-phosphate <=> UDP-glucose. UTP + D-Glucose 1-phosphate <=> Diphosphate + UDP-glucose (R00289, EC 2.7.7.9). Catalysed by UTP--glucose-1-phosphate uridylyltransferase: galU (HSISS4_01735).

UDP-Gal biosynthesis, Gal => UDP-Gal (module M00554, complete in this genome)
Step 1: alpha-D-Galactose => alpha-D-Galactose 1-phosphate. ATP + alpha-D-Galactose <=> ADP + alpha-D-Galactose 1-phosphate (R01092, EC 2.7.1.6). Catalysed by galactokinase: galK (HSISS4_01242).
Step 2: alpha-D-Galactose 1-phosphate <=> UDP-alpha-D-galactose. UDP-glucose + alpha-D-Galactose 1-phosphate <=> D-Glucose 1-phosphate + UDP-alpha-D-galactose (R00955, EC 2.7.7.12). Catalysed by UDPglucose--hexose-1-phosphate uridylyltransferase: galT (HSISS4_01241).

UDP-Galf biosynthesis, UDP-Glc => UDP-Galf (module M01004, complete in this genome)
Step 1: UDP-glucose <=> UDP-alpha-D-galactose (R00291, EC 5.1.3.2). Catalysed by UDP-glucose 4-epimerase: galE2 (HSISS4_00822), galE1 (HSISS4_01240).
Step 2: UDP-alpha-D-galactose <=> UDP-alpha-D-galactofuranose (R00505, EC 5.4.99.9). Catalysed by UDP-galactopyranose mutase: HSISS4_00890.

Further reactions
- D-Fructose 6-phosphate <=> D-Mannose 6-phosphate. D-Mannose 6-phosphate <=> D-Fructose 6-phosphate (R00772, EC 5.3.1.8). Catalysed by mannose-6-phosphate isomerase: pmi1A (HSISS4_01205), pmi1B (HSISS4_01639).
- D-Glucosamine 6-phosphate => D-Fructose 6-phosphate. D-Glucosamine 6-phosphate + H2O <=> D-Fructose 6-phosphate + Ammonia (R00765, EC 3.5.99.6). Catalysed by glucosamine-6-phosphate deaminase: nagB (HSISS4_00459).
- N-Acetyl-D-glucosamine 6-phosphate => D-Glucosamine 6-phosphate. N-Acetyl-D-glucosamine 6-phosphate + H2O <=> D-Glucosamine 6-phosphate + Acetate (R02059, EC 3.5.1.25). Catalysed by N-acetylglucosamine-6-phosphate deacetylase: nagA (HSISS4_00423).
- alpha-D-Glucose 6-phosphate <=> beta-D-Fructose 6-phosphate (R02740, EC 5.3.1.9). Catalysed by glucose-6-phosphate isomerase: pgi (HSISS4_00144).
- alpha-D-Glucose 6-phosphate <=> D-Fructose 6-phosphate (R13199, EC 5.3.1.9). Catalysed by glucose-6-phosphate isomerase: pgi.
- D-Glucose 1-phosphate <=> ADP-glucose. ATP + D-Glucose 1-phosphate <=> Diphosphate + ADP-glucose (R00948, EC 2.7.7.27). Catalysed by glucose-1-phosphate adenylyltransferase: HSISS4_01336, rmlA2 (HSISS4_01337).
- D-Glucose 1-phosphate => dTDP-glucose. dTTP + D-Glucose 1-phosphate <=> Diphosphate + dTDP-glucose (R02328, EC 2.7.7.24). Catalysed by glucose-1-phosphate thymidylyltransferase: rmlA1 (HSISS4_00723).
- UDP-L-arabinose <=> UDP-L-arabinofuranose (R09009, EC 5.4.99.9). Catalysed by UDP-galactopyranose mutase: HSISS4_00890.
- D-Mannose => D-Mannose 6-phosphate. Protein N(pi)-phospho-L-histidine + D-Mannose <=> Protein histidine + D-Mannose 6-phosphate (R02630, EC 2.7.1.191). Catalysed by mannose PTS system EIIAB component: manL1 (HSISS4_00257), manL2 (HSISS4_00261); mannose PTS system EIIC component: manM1 (HSISS4_00256), manM2 (HSISS4_00260); mannose PTS system EIID component: manN1 (HSISS4_00255), manN2 (HSISS4_00259).
- D-Fructose => D-Fructose 6-phosphate. ATP + D-Fructose <=> ADP + D-Fructose 6-phosphate (R00760, EC 2.7.1.4). Catalysed by fructokinase: scrK (HSISS4_01640).

Modules complete in this genome
- UDP-Glc biosynthesis, Glc => UDP-Glc (M00549)
- UDP-Gal biosynthesis, Gal => UDP-Gal (M00554)
- UDP-GlcNAc biosynthesis, prokaryotes, Fru-6P => UDP-GlcNAc (M00909)
- UDP-MurNAc biosynthesis, Fru-6P => UDP-MurNAc (M00995)
- UDP-Galf biosynthesis, UDP-Glc => UDP-Galf (M01004)
